Plant polysaccharide degradation in Bacteroides nov ERR2221300
Subsystem of AGORA2 Bacteroides nov ERR2221300, a genome-scale metabolic model of Bacteroides nov ERR2221300, version 2.01. It holds 5 reactions and 4 genes.

- Arabinotriose + 2 H2O => 3 L-arabinose in the periplasm. arabinotriose arabinosidase, periplasmatic, no gene assigned.
- H2O + Stachyose <=> D-Galactose + Raffinose in the cytosol. a-galactosidase (stachyose) (EC 3.2.1.22), encoded by ERR2221300.contigs.RAST.CDS.2339 or ERR2221300.contigs.RAST.CDS.2083 or ERR2221300.contigs.RAST.CDS.2295.
- H2O + Raffinose => D-Galactose + Sucrose in the cytosol. Raffinose galactohydrolase (EC 3.2.1.22), encoded by ERR2221300.contigs.RAST.CDS.2339 or ERR2221300.contigs.RAST.CDS.2083 or ERR2221300.contigs.RAST.CDS.2295.
- H2O + Raffinose => D-Fructose + Melibiose in the cytosol. raffinose hydrolyzing enzyme (EC 3.2.1.26), encoded by ERR2221300.contigs.RAST.CDS.1720.
- H2O + Melibiose => D-Galactose + D-glucose in the cytosol. a-galactosidase (melibiose) (EC 3.2.1.22), encoded by ERR2221300.contigs.RAST.CDS.2295 or ERR2221300.contigs.RAST.CDS.2083 or ERR2221300.contigs.RAST.CDS.2339.

Genes: ERR2221300.contigs.RAST.CDS.2295, ERR2221300.contigs.RAST.CDS.2083, ERR2221300.contigs.RAST.CDS.2339, ERR2221300.contigs.RAST.CDS.1720